One subsystem of bin_101 (msysbio/microbetag), a genome-scale metabolic model of an organism or community that the file does not name: 8 reactions.
The model file names no subsystems; reactions are grouped by the subsystem or pathway that their identifiers have in BiGG, VMH, KEGG or MetaCyc, so a group may be only a fragment of its pathway.

- Carbon monoxide [extracellular space] ⇌ Carbon monoxide [periplasm]. Co transport via diffusion (extracellular to periplasm), spontaneous (no gene).
- Fe(III)dicitrate [extracellular space] + H+ [periplasm] → Fe(III)dicitrate [periplasm] + H+ [cytosol]. Ferric-dicitrate transport via ton system (extracellular), no gene assigned.
- H+ [periplasm] + Salmochelin-S4-Fe-III [extracellular space] → H+ [cytosol] + Salmochelin-S4-Fe-III [periplasm]. Salmochelin S4 Fe III transport via ton system extracellular, no gene assigned.
Boundary reactions, extracellular space, both ways: 3-Oxoadipate; Glutarate; Bicarbonate.
Boundary reactions, periplasm, both ways: 3 hydroxydecanoic acid; 3 Hydroxy 4Z decenic acid.

Subsystem: Transport, Outer Membrane